Unassigned in an organism or community that the file does not name
Subsystem of sci_primary_model (kaist-sbml/gem), a genome-scale metabolic model of an organism or community that the file does not name. It holds 8 reactions and 17 genes.

1. Trans-aconitate methyltransferase, EC 2.1.1.144
   S-Adenosyl-L-methionine + trans-Aconitate => S-Adenosyl-L-homocysteine + E-3-carboxy-2-pentenedioate 6-methyl ester  (cytoplasm)
   Genes: B446_16245

2. crotonyl-CoA carboxylase/reductase
   NADPH + CO2 + Crotonoyl-CoA => NADP+ + (2S)-ethylmalonyl-CoA  (cytoplasm)
   Genes: B446_01590 or B446_33700 or B446_29770

3. ethylmalonyl-CoA epimerase
   (2S)-ethylmalonyl-CoA <=> (2R)-ethylmalonyl-CoA  (cytoplasm)
   Genes: B446_25305

4. (2R)-ethylmalonyl-CoA CoA-carbonylmutase
   (2R)-ethylmalonyl-CoA <=> (2S)-methylsuccinyl-CoA  (cytoplasm)
   Genes: B446_22855 or B446_29765 or B446_27670 or B446_25380

5. glutathione peridoxase, EC 1.11.1.9
   2 Reduced glutathione + Hydrogen peroxide => Oxidized glutathione + 2 H2O  (cytoplasm)
   Genes: B446_16790

6. superoxide dismutase, EC 1.15.1.1
   2 Superoxide anion + 2 H+ => O2 + Hydrogen peroxide  (cytoplasm)
   Genes: B446_13985 or B446_24750

7. hydrogen peroxide reductase (thioredoxin), EC 1.11.1.15, 1.11.1.16
   Reduced thioredoxin + Hydrogen peroxide => 2 H2O + Oxidized thioredoxin  (cytoplasm)
   Genes: B446_15120 or B446_19115 or B446_25475 or B446_19115 or B446_25475

8. uricase, EC 1.7.3.3
   Urate + 2 H2O + O2 => CO2 + Allantoin + Hydrogen peroxide  (cytoplasm)
   Genes: B446_29170 and B446_29175